MetaCyc:tetrahydrofolate biosynthesis II in an organism or community that the file does not name
Subsystem of Model Exported from COBRA Toolbox (emilpaulitz/PCM), a genome-scale metabolic model of an organism or community that the file does not name. It holds 10 reactions and 8 genes.

1. 7,8-dihydroneopterin glycolaldehyde-lyase [6-(hydroxymethyl)-7,8-dihydropterin-forming]
   7,8-Dihydroneopterin -> Glycolaldehyde + 6-(Hydroxymethyl)-7,8-dihydropterin  (chloroplast)
   Note: Evidence and GPR from Uniprot or BRENDA

2. 7,8-dihydroneopterin 3'-triphosphate diphosphohydrolase
   H2O, water + 7,8-Dihydroneopterin 3'-triphosphate -> Diphosphate, Pyrophosphate + 3 H+, proton + Dihydroneopterin phosphate  (chloroplast)
   Note: Evidence and GPR from Uniprot or BRENDA

3. chorismate:L-glutamine aminotransferase; 2.6.1.85
   Glutamine + H+, proton + Chorismate -> Glutamate + 4-Amino-4-deoxychorismate  (chloroplast)
   Genes: ATBur_0_2G27980

4. 4-amino-4-deoxychorismate pyruvate-lyase; 4.1.3.38
   4-Amino-4-deoxychorismate -> Pyruvate + H+, proton + 4-Aminobenzoate; p-ABA  (chloroplast)
   Genes: ATBur_0_2G28700 and At1g24807 and At3g55870 and At5g57890

5. (7,8-dihydropterin-6-yl)methyl diphosphate:4-aminobenzoate 2-amino-4-hydroxy-7,8-dihydropteridine-6-methenyltransferase
   4-Aminobenzoate; p-ABA + 6-Hydroxymethyl-7,8-dihydropterin diphosphate -> Diphosphate, Pyrophosphate + 3 H+, proton + Dihydropteroate  (chloroplast)
   Note: Evidence and GPR from Uniprot or BRENDA

6. 4-amino-4-deoxychorismate pyruvate-lyase; 4.1.3.38
   4-Amino-4-deoxychorismate -> Pyruvate + H+, proton + 4-Aminobenzoate; p-ABA  (chloroplast)
   Genes: ATBur_0_2G28700 and At1g24909 and At3g55870 and At5g57890

7. 4-amino-4-deoxychorismate pyruvate-lyase; 4.1.3.38
   4-Amino-4-deoxychorismate -> Pyruvate + H+, proton + 4-Aminobenzoate; p-ABA  (chloroplast)
   Genes: ATBur_0_2G28700 and At1g25220 and At3g55870 and At5g57890

8. 4-amino-4-deoxychorismate pyruvate-lyase; 4.1.3.38
   4-Amino-4-deoxychorismate -> Pyruvate + H+, proton + 4-Aminobenzoate; p-ABA  (chloroplast)
   Genes: ATBur_0_2G28700 and At1g24807 and At5g05730 and At5g57890

9. 4-amino-4-deoxychorismate pyruvate-lyase; 4.1.3.38
   4-Amino-4-deoxychorismate -> Pyruvate + H+, proton + 4-Aminobenzoate; p-ABA  (chloroplast)
   Genes: ATBur_0_2G28700 and At1g24909 and At5g05730 and At5g57890

10. 4-amino-4-deoxychorismate pyruvate-lyase; 4.1.3.38
   4-Amino-4-deoxychorismate -> Pyruvate + H+, proton + 4-Aminobenzoate; p-ABA  (chloroplast)
   Genes: ATBur_0_2G28700 and At1g25220 and At5g05730 and At5g57890